AGORA2 Escherichia coli STEC MHI813, a genome-scale metabolic model of Escherichia coli STEC MHI813: subsystems with one or two reactions

Carbon fixation pathways in prokaryotes
- 3-hydroxypropanoyl-CoA(4-) <-> H2O + acryloyl-CoA(4-) in the cytosol. 3-Hydroxypropionyl-CoA hydro-lyase, encoded by BD16_RS03770 or BD16_RS11630.

Benzoate degradation
- CoA + 3-Oxoadipyl-CoA -> Acetyl-CoA + Succinyl-CoA in the cytosol. 3-oxoadipyl-CoA thiolase (EC 2.3.1.174), no gene assigned.

Aminobenzoate degradation
- 4-nitrophenyl phosphate(2-) + H2O -> H+ + phosphate + 4-Hydroxynitrobenzene, p-Nitrophenol in the cytosol. 4-Nitrophenyl phosphate phosphohydrolase (EC 3.1.3.1, 3.1.3.2, 3.1.3.41), encoded by BD16_RS21990.
- Benzamide + H2O -> benzoate + Ammonium in the cytosol. Acylamide aminohydrolase (EC 3.5.1.4), encoded by BD16_RS22695.

Methane metabolism
- D-arabino-6-Phospho-hex-3-ulose <-> D-Fructose 6-phosphate in the cytosol. 6-phospho-3-hexuloisomerase (EC 5.3.1.27), encoded by BD16_RS13475.

Beta-alanine metabolism
- 4-Aminobutanal + H2O + NAD+ -> 4-Aminobutanoate + 2 H+ + NADH in the cytosol. Aminobutyraldehyde Dehydrogenase (EC 1.2.1.-, 1.2.1.19, 1.2.1.3), encoded by BD16_RS17120.
- L-aspartate + H+ -> beta-alanine + CO2 in the cytosol. Aspartate 1-Decarboxylase (EC 4.1.1.11, 4.1.1.15), encoded by 754089.3.4943.peg.

Transport, extracellular
- Benzamide [extracellular space] <-> Benzamide [periplasm]. Benzamide diffusion extracellular to periplasm, no gene assigned.

Biosynthesis of siderophore group nonribosomal peptides
- H2O + Isochorismate -> 2,3-Dihydro-2,3-dihydroxybenzoate + Pyruvate in the cytosol. isochorismatase (EC 3.3.2.1), encoded by BD16_RS21055.
- 2,3-Dihydro-2,3-dihydroxybenzoate + NAD+ <-> 2,3-Dihydroxybenzoate + H+ + NADH in the cytosol. 2,3-dihydro-2,3-dihydroxybenzoate dehydrogenase (EC 1.3.1.28), encoded by BD16_RS21050.

Nucleotide sugar metabolism
- dTTP + D-Glucose 1-phosphate + H+ -> dTDP-glucose(2-) + Diphosphate in the cytosol. Glucose-1-Phosphate Thymidylyltransferase (EC 2.7.7.24), encoded by BD16_RS04070 or BD16_RS13210.
- dTDP-glucose(2-) -> dTDP-4-dehydro-6-deoxy-alpha-D-glucose(2-) + H2O in the cytosol. DTDPglucose 4, 6-Dehydratase (EC 4.2.1.46), encoded by BD16_RS13200 or BD16_RS04075.

Heparan sulfate degradation
- H2O + Lactulose -> D-Fructose + D-Galactose in the cytosol. B-galactosidase (Lactulose), encoded by 754089.3.232_12.peg.

tRNA Charging
- L-Glutamyl-tRNA(Glu) + H+ + NADPH -> L-Glutamate 1-semialdehyde + NADP+ + tRNA (Glu) in the cytosol. glutamyl-tRNA reductase (EC 1.2.1.70), encoded by BD16_RS17500.
- ATP + L-glutamate + tRNA (Glu) -> AMP + L-Glutamyl-tRNA(Glu) + Diphosphate in the cytosol. Glutamyl-tRNA synthetase (EC 6.1.1.17), encoded by BD16_RS11195.

Miscellaneous
- CO2 + H2O <-> H+ + Bicarbonate in the cytosol. Carboxylic Acid Dissociation (EC 4.2.1.1), encoded by BD16_RS22205 or BD16_RS00370.

Squalene and cholesterol synthesis
- Isopentenyl diphosphate <-> Dimethylallyl diphosphate in the cytosol. Isopentenyl-Diphosphate D-Isomerase (EC 5.3.3.2), encoded by BD16_RS08800.

Oxidative phosphorylation
- H2O + Diphosphate -> H+ + 2 phosphate in the cytosol. Inorganic Diphosphatase (EC 3.6.1.1), encoded by BD16_RS01790.

Selenoamino acid metabolism
- ATP + H2O + Selenide -> AMP + phosphate + Selenophosphate in the cytosol. Selenophosphate Synthase (EC 2.7.9.3), encoded by BD16_RS14720.

Naphthalene degradation
- Naphthyl-2-methyl-succinic acid + Succinyl-CoA <-> Naphthyl-2-methyl-succinyl-CoA + Succinate in the cytosol. Acetyl-CoA:acetoacetyl-CoA transferase, alpha subunit (EC 2.8.3.8) (EC 2.8.3.-), encoded by BD16_RS15290 and BD16_RS15290.